Coenzyme B12 biosynthesis in Shewanella sp.
Subsystem of Shewanella_sp._MR-4_SEED_model (yw595/SEED), a genome-scale metabolic model of Shewanella sp.. It holds 6 reactions and 3 genes.

1. adenosylcobyric acid:(R)-1-aminopropan-2-ol ligase (ADP-forming) (rxn05054), EC 6.3.1.10
   ATP + 1-Aminopropan-2-ol + Adenosylcobyric acid <=> ADP + Phosphate + H+ + Adenosyl cobinamide  (cytosol)
   Genes: peg.2728

2. Adenosyl cobinamide kinase (rxn03536), EC 2.7.1.156
   ATP + Adenosyl cobinamide <=> ADP + H+ + Adenosyl cobinamide phosphate  (cytosol)
   Genes: peg.803

3. adenosylcobyric acid:(R)-1-aminopropan-2-yl phosphate ligase (rxn04384), EC 6.3.1.10
   ATP + (R)-1-Aminopropan-2-yl phosphate + Adenosylcobyric acid <=> ADP + Phosphate + 2 H+ + Adenosyl cobinamide phosphate  (cytosol)
   Genes: peg.2728

4. rxn04413, EC 2.7.1.156
   GTP + Adenosyl cobinamide <=> GDP + H+ + Adenosyl cobinamide phosphate  (cytosol)
   Genes: peg.803

5. ATP:cobinamide Cobeta-adenosyltransferase (rxn05029), EC 2.5.1.17
   ATP + Cobinamide <=> Triphosphate + Adenosyl cobinamide  (cytosol)
   Genes: peg.805

6. cob(I)alamin adenosyltransferase (rxn08194), EC 2.5.1.17
   ATP + Cbl <=> Calomide + Triphosphate  (cytosol)
   Genes: peg.805

Genes: peg.803, peg.2728, peg.805